Terpenoid backbone biosynthesis in Chlamydomonas reinhardtii
Subsystem of model_merged_ori (HerbertYao/algal-pcFBA), a genome-scale metabolic model of Chlamydomonas reinhardtii. It holds 3 reactions and 1 gene.

1. trans,trans,cis-geranylgeranyl diphosphate synthase (TTCGGDPS)
   trans,trans-Farnesyl diphosphate [cytosol] + Isopentenyl diphosphate [cytosol] + 4.2735 enzyme_TTCGGDPS → Diphosphate [cytosol] + trans,trans,cis-Geranylgeranyl diphosphate [cytosol] + 4.2735 enzyme_TTCGGDPS_rev
   Genes: Cre17.g738250

2. dehydrodolichol diphosphate synthase (DEDOLDPS)
   7 Isopentenyl diphosphate + trans,trans,cis-Geranylgeranyl diphosphate → Dehydrodolichol diphosphate + 7 Diphosphate  (cytosol)

3. dehydrodolichol diphosphate saturase (DEDOLDPSAT)
   Dehydrodolichol diphosphate + 2 NADH → Dolichyl diphosphate + 2 NAD+  (cytosol)